Purine metabolism in Limosilactobacillus fermentum
Subsystem of Lactobacillus fermentum strain SNUV175 (Tjmoutinho/Lactobacillus), a genome-scale metabolic model of Limosilactobacillus fermentum. It holds 44 reactions and 43 genes.
The model file names no subsystems; reactions are grouped by the subsystem or pathway that their identifiers have in BiGG, VMH, KEGG or MetaCyc, so a group may be only a fragment of its pathway.

1. ATP phosphohydrolase (protein-secreting) (rxn00062_c), EC 3.6.1.15, 3.6.1.3, 3.6.1.5
   H2O + ATP → ADP + Phosphate + H+  (cytosol)
   Genes: 1613_._127_._peg_._1291 or 1613_._127_._peg_._867

2. guanosine-3',5'-bis(diphosphate) 3'-diphosphohydrolase (rxn00242_c), EC 3.1.7.2
   H2O + Guanosine 3',5'-bis(diphosphate) → PPi + GDP  (cytosol)
   Genes: 1613_._127_._peg_._52

3. ATP:AMP phosphotransferase (rxn00097_c), EC 2.7.4.3
   ATP + AMP + H+ ⇌ 2 ADP  (cytosol)
   Genes: 1613_._127_._peg_._1478

4. 2'-Deoxyguanosine 5'-triphosphate:oxydized-thioredoxin 2'-oxidoreductase (rxn05234_c), EC 1.17.4.2
   GTP + trdrd → H2O + dGTP + trdox  (cytosol)
   Genes: 1613_._127_._peg_._1665

5. ATP:dGDP phosphotransferase (rxn01353_c), EC 2.7.4.6
   ATP + dGDP ⇌ ADP + dGTP  (cytosol)
   Genes: 1613_._127_._peg_._2062

6. ATP:deoxyguanosine 5'-phosphotransferase (rxn01444_c), EC 2.7.1.113
   ATP + Deoxyguanosine ⇌ ADP + H+ + dGMP  (cytosol)
   Genes: ((1613_._127_._peg_._1431 or 1613_._127_._peg_._1699) and (1613_._127_._peg_._1431 or 1613_._127_._peg_._1699)) or (1613_._127_._peg_._1431 or 1613_._127_._peg_._1699)

7. ATP:(d)GMP phosphotransferase (rxn01509_c), EC 2.7.4.12, 2.7.4.8
   ATP + H+ + dGMP ⇌ ADP + dGDP  (cytosol)
   Genes: 1613_._127_._peg_._1791 or 1613_._127_._peg_._1791

8. Adenosine ribohydrolase (rxn00927_c), EC 3.2.2.1, 3.2.2.7, 3.2.2.8
   H2O + Adenosine ⇌ D-Ribose + Adenine  (cytosol)
   Genes: 1613_._127_._peg_._1224

9. Xanthosine ribohydrolase (rxn01545_c), EC 3.2.2.1, 3.2.2.8
   H2O + Xanthosine ⇌ D-Ribose + XAN  (cytosol)
   Genes: 1613_._127_._peg_._1224

10. Inosine ribohydrolase (rxn01299_c), EC 3.2.2.1, 3.2.2.2, 3.2.2.8
   H2O + Inosine ⇌ D-Ribose + HYXN  (cytosol)
   Genes: 1613_._127_._peg_._1224

11. Guanosine ribohydrolase (rxn01226_c), EC 3.2.2.1, 3.2.2.8
   H2O + Guanosine ⇌ D-Ribose + Guanine  (cytosol)
   Genes: 1613_._127_._peg_._1224

12. GMP:diphosphate 5-phospho-alpha-D-ribosyltransferase (rxn00915_c), EC 2.4.2.22, 2.4.2.7, 2.4.2.8
   PRPP + Guanine → PPi + H+ + GMP  (cytosol)
   Genes: 1613_._127_._peg_._823

13. inosine-5'-phosphate:NADP+ oxidoreductase (aminating) (rxn00837_c), EC 1.6.6.8, 1.7.1.7
   NADPH + 2 H+ + GMP → NADP + NH3 + IMP  (cytosol)
   Genes: 1613_._127_._peg_._1016

14. IMP:L-aspartate ligase (GDP-forming) (rxn00838_c), EC 6.3.4.4
   GTP + L-Aspartate + IMP → Phosphate + GDP + 2 H+ + Adenylosuccinate  (cytosol)
   Genes: 1613_._127_._peg_._1015

15. N6-(1,2-dicarboxyethyl)AMP AMP-lyase (fumarate-forming) (rxn00800_c), EC 4.3.2.2
   Adenylosuccinate ⇌ AMP + Fumarate  (cytosol)
   Genes: 1613_._127_._peg_._939 or 1613_._127_._peg_._939

16. 1-(5'-Phosphoribosyl)-5-amino-4-(N-succinocarboxamide)-imidazole AMP-lyase (rxn03136_c), EC 4.3.2.2
   SAICAR ⇌ H+ + Fumarate + AICAR  (cytosol)
   Genes: 1613_._127_._peg_._939 or 1613_._127_._peg_._939

17. 10-Formyltetrahydrofolate:5'-phosphoribosyl-5-amino-4-imidazolecarboxamide formyltransferase (rxn03137_c), EC 2.1.2.3
   10-Formyltetrahydrofolate + AICAR ⇌ Tetrahydrofolate + FAICAR  (cytosol)
   Genes: 1613_._127_._peg_._927 and 1613_._127_._peg_._927

18. 10-Formyltetrahydrofolate:5'-phosphoribosylglycinamide formyltransferase (rxn03004_c), EC 2.1.2.2
   10-Formyltetrahydrofolate + GAR ⇌ H+ + Tetrahydrofolate + N-Formyl-GAR  (cytosol)
   Genes: 1613_._127_._peg_._928 or 1613_._127_._peg_._928

19. 5'-Phosphoribosylformylglycinamide:L-glutamine amido-ligase (ADP-forming) (rxn03084_c), EC 6.3.5.3
   H2O + ATP + L-Glutamine + N-Formyl-GAR → ADP + Phosphate + L-Glutamate + H+ + 5'-Phosphoribosylformylglycinamidine  (cytosol)
   Genes: 1613_._127_._peg_._931 and 1613_._127_._peg_._932 and 1613_._127_._peg_._933

20. 2-(Formamido)-N1-(5-phosphoribosyl)acetamidine cyclo-ligase (ADP-forming) (rxn02937_c), EC 6.3.3.1
   ATP + 5'-Phosphoribosylformylglycinamidine ⇌ ADP + Phosphate + H+ + AIR  (cytosol)
   Genes: 1613_._127_._peg_._929 or 1613_._127_._peg_._929

21. IMP 1,2-hydrolase (decyclizing) (rxn00832_c), EC 2.1.2.3, 3.5.4.10
   H2O + IMP ⇌ FAICAR  (cytosol)
   Genes: 1613_._127_._peg_._927 and 1613_._127_._peg_._927

22. IMP:NAD+ oxidoreductase (rxn00834_c), EC 1.1.1.205
   H2O + NAD + IMP ⇌ NADH + H+ + XMP  (cytosol)
   Genes: 1613_._127_._peg_._976

23. ATP:GMP phosphotransferase (rxn00239_c), EC 2.7.4.8
   ATP + H+ + GMP ⇌ ADP + GDP  (cytosol)
   Genes: 1613_._127_._peg_._1791 or 1613_._127_._peg_._1791

24. Guanine aminohydrolase (rxn01225_c), EC 3.5.4.3
   H2O + H+ + Guanine → NH3 + XAN  (cytosol)
   Genes: 1613_._127_._peg_._2051

25. XMP:pyrophosphate phosphoribosyltransferase (rxn01544_c), EC 2.4.2.22, 2.4.2.8
   PRPP + XAN → PPi + H+ + XMP  (cytosol)
   Genes: 1613_._127_._peg_._823 or 1613_._127_._peg_._1494

26. IMP:diphosphate phospho-D-ribosyltransferase (rxn00836_c), EC 2.4.2.8
   PRPP + HYXN → PPi + H+ + IMP  (cytosol)
   Genes: 1613_._127_._peg_._823

27. AMP:diphosphate phospho-D-ribosyltransferase (rxn00139_c), EC 2.4.2.7, 2.4.2.8
   PRPP + Adenine → PPi + AMP + H+  (cytosol)
   Genes: 1613_._127_._peg_._2181 or 1613_._127_._peg_._291

28. 5-phosphoribosylamine:diphosphate phospho-alpha-D-ribosyltransferase (glutamate-amidating) (rxn00790_c), EC 2.4.2.14
   H2O + L-Glutamine + PRPP → PPi + L-Glutamate + H+ + 5-Phosphoribosylamine  (cytosol)
   Genes: 1613_._127_._peg_._930

29. 5-Phospho-D-ribosylamine:glycine ligase (ADP-forming) (rxn02895_c), EC 6.3.4.13
   ATP + Glycine + 5-Phosphoribosylamine → ADP + Phosphate + H+ + GAR  (cytosol)
   Genes: 1613_._127_._peg_._926

30. ATP:GDP phosphotransferase (rxn00237_c), EC 2.7.4.6
   ATP + GDP ⇌ ADP + GTP  (cytosol)
   Genes: 1613_._127_._peg_._2062

31. 1-(5-Phosphoribosyl)-5-amino-4-carboxyimidazole:L-aspartate ligase (ADP-forming) (rxn03147_c), EC 6.3.2.6
   ATP + L-Aspartate + 5'-Phosphoribosyl-4-carboxy-5-aminoimidazole → ADP + Phosphate + H+ + SAICAR  (cytosol)
   Genes: 1613_._127_._peg_._934 or 1613_._127_._peg_._929

32. ATP:IDP phosphotransferase (rxn00515_c), EC 2.7.4.6
   ATP + IDP ⇌ ADP + ITP  (cytosol)
   Genes: 1613_._127_._peg_._2062

33. ADPribose ribophosphohydrolase (rxn00775_c), EC 3.6.1.-, 3.6.1.13, 3.6.1.21
   H2O + ADPribose → AMP + 2 H+ + ribose-5-phosphate  (cytosol)
   Genes: 1613_._127_._peg_._1868 or 1613_._127_._peg_._339

34. ATP:deoxyadenosine 5'-phosphotransferase (rxn01508_c), EC 2.7.1.76
   ATP + Deoxyadenosine ⇌ ADP + H+ + dAMP  (cytosol)
   Genes: (1613_._127_._peg_._1431 or 1613_._127_._peg_._1699) and (1613_._127_._peg_._1431 or 1613_._127_._peg_._1699)

35. ATP:dAMP phosphotransferase (rxn01127_c), EC 2.7.4.11, 2.7.4.3
   ATP + H+ + dAMP ⇌ ADP + dADP  (cytosol)
   Genes: 1613_._127_._peg_._1478

36. ATP:dADP phosphotransferase (rxn00839_c), EC 2.7.4.6
   ATP + dADP ⇌ ADP + dATP  (cytosol)
   Genes: 1613_._127_._peg_._2062

37. 2'-Deoxyadenosine 5'-diphosphate:oxidized-thioredoxin 2'-oxidoreductase (rxn05231_c), EC 1.17.4.1
   ADP + trdrd → H2O + dADP + trdox  (cytosol)
   Genes: (1613_._127_._peg_._1156 or 1613_._127_._peg_._1258) and (1613_._127_._peg_._1259 or 1613_._127_._peg_._765) and (1613_._127_._peg_._1260 or 1613_._127_._peg_._1261 or 1613_._127_._peg_._766)

38. ATP:GTP 3'-diphosphotransferase (rxn00303_c), EC 2.7.6.5
   ATP + GTP ⇌ AMP + 2 H+ + Guanosine 5'-triphosphate,3'-diphosphate  (cytosol)
   Genes: 1613_._127_._peg_._52 or (1613_._127_._peg_._1299 or 1613_._127_._peg_._364)

39. ATP:adenosine 5'-phosphotransferase (rxn00134_c), EC 2.7.1.20, 2.7.1.74
   ATP + Adenosine ⇌ ADP + AMP + H+  (cytosol)
   Genes: 1613_._127_._peg_._1729

40. 2'-Deoxyguanosine 5'-diphosphate:oxidized-thioredoxin 2'-oxidoreductase (rxn05233_c), EC 1.17.4.1
   GDP + trdrd → H2O + dGDP + trdox  (cytosol)
   Genes: (1613_._127_._peg_._1156 or 1613_._127_._peg_._1258) and (1613_._127_._peg_._1259 or 1613_._127_._peg_._765) and (1613_._127_._peg_._1260 or 1613_._127_._peg_._1261 or 1613_._127_._peg_._766)

41. ATP:carbamate phosphotransferase (rxn00114_c), EC 2.7.2.2
   ATP + CO2 + NH3 ⇌ ADP + 2 H+ + Carbamoylphosphate  (cytosol)
   Genes: 1613_._127_._peg_._744 or 1613_._127_._peg_._881

42. 5-Hydroxyisourate amidohydrolase (rxn04453_c), EC 3.5.2.17
   H2O + 5-Hydroxyisourate → H+ + 5-Hydroxy-2-oxo-4-ureido-2,5-dihydro-1H-imidazole-5-carboxylate  (cytosol)
   Genes: 1613_._127_._peg_._1842

43. rxn04457 (rxn04457_c)
   5-Hydroxy-2-oxo-4-ureido-2,5-dihydro-1H-imidazole-5-carboxylate → CO2 + (R)-Allantoin  (cytosol)

44. 2'-Deoxyadenosine 5'-triphosphate:oxydized-thioredoxin 2'-oxidoreductase (rxn05232_c), EC 1.17.4.2
   ATP + trdrd → H2O + dATP + trdox  (cytosol)
   Genes: 1613_._127_._peg_._1665